L-idonate degradation in Bacteroides caecimuris
Subsystem of I48 (AGStecher/OMM12-Resource), a genome-scale metabolic model of Bacteroides caecimuris. It holds 3 reactions and 2 genes.

reaction | equation | compartment | EC | gene rule | PMID
rxn01275_c0: ATP:D-Gluconate 6-phosphotransferase | ATP + GLCN → H+ + ADP + 6-Phospho-D-gluconate | cytosol | 2.7.1.12 | QQR18424_1 | -
rxn01276_c0: D-Gluconate:NAD+ 5-oxidoreductase | NAD + GLCN ⇌ H+ + NADH + 5-Dehydrogluconate | cytosol | 1.1.1.69 | QQR15781_1 | -
rxn01278_c0: D-Gluconate:NADP+ 5-oxidoreductase | NADP + GLCN ⇌ H+ + NADPH + 5-Dehydrogluconate | cytosol | 1.1.1.69 | QQR15781_1 | -